One subsystem of filtered-Reactions.tbl (DriesClose/Validation-PaRMMoSaHN), a genome-scale metabolic model of an organism or community that the file does not name: 15 reactions and 9 genes.

1. L-Leucine:2-oxoglutarate aminotransferase, EC 2.6.1.42
   2-Oxoglutarate + L-Leucine <=> L-Glutamate + 4MOP  (cytosol)
   Genes: MAHDIM_07335
   KEGG R01090; MetaNetX MNXR96229

2. L-Valine:2-oxoglutarate aminotransferase, EC 2.6.1.42
   2-Oxoglutarate + L-Valine <=> L-Glutamate + 3-Methyl-2-oxobutanoate  (cytosol)
   Genes: MAHDIM_07335
   KEGG R01214; MetaNetX MNXR96230

3. L-Isoleucine:2-oxoglutarate aminotransferase, EC 2.6.1.42
   2-Oxoglutarate + L-Isoleucine <=> L-Glutamate + 3MOP  (cytosol)
   Genes: MAHDIM_07335
   KEGG R02199; MetaNetX MNXR96228

4. 2,3-Dihydroxy-3-methylbutanoate hydro-lyase, EC 4.2.1.9
   2,3-Dihydroxy-isovalerate => H2O + 3-Methyl-2-oxobutanoate  (cytosol)
   Genes: MAHDIM_06890
   KEGG R01209; MetaNetX MNXR106867

5. (R)-2,3-Dihydroxy-3-methylbutanoate hydro-lyase, EC 4.2.1.9
   (2R)-2,3-dihydroxy-3-methylbutanoate => H2O + 3-Methyl-2-oxobutanoate  (cytosol)
   Genes: MAHDIM_06890

6. pyruvate:pyruvate acetaldehydetransferase (decarboxylating), EC 2.2.1.6, 4.1.3.18
   H+ + 2 Pyruvate => CO2 + ALCTT  (cytosol)
   Genes: (MAHDIM_06735 or MAHDIM_06895 or MAHDIM_11745) and MAHDIM_06900
   KEGG R00006; MetaNetX MNXR106335

7. 2-Acetolactate pyruvate-lyase (carboxylating), EC 2.2.1.6, 4.1.3.18
   ALCTT + TPP <=> Pyruvate + 2-Hydroxyethyl-ThPP  (cytosol)
   Genes: (MAHDIM_06735 or MAHDIM_06895 or MAHDIM_11745) and MAHDIM_06900
   KEGG R03050; MetaNetX MNXR107912

8. pyruvate:thiamin diphosphate acetaldehydetransferase (decarboxylating), EC 2.2.1.6, 4.1.3.18
   H+ + Pyruvate + TPP => CO2 + 2-Hydroxyethyl-ThPP  (cytosol)
   Genes: MAHDIM_00660 and (MAHDIM_00665 or MAHDIM_06900) and (MAHDIM_06735 or MAHDIM_06895 or MAHDIM_11745)
   KEGG R00014; MetaNetX MNXR102428

9. (S)-2-Aceto-2-hydroxybutanoate pyruvate-lyase (carboxylating), EC 2.2.1.6, 4.1.3.18
   2-Hydroxyethyl-ThPP + 2-Oxobutyrate <=> TPP + 2-Aceto-2-hydroxybutanoate  (cytosol)
   Genes: (MAHDIM_06735 or MAHDIM_06895 or MAHDIM_11745) and MAHDIM_06900

10. (S)-2-Acetolactate pyruvate-lyase (carboxylating), EC 2.2.1.6, 4.1.3.18
   TPP + (2S)-2-hydroxy-2-methyl-3-oxobutanoate <=> Pyruvate + 2-Hydroxyethyl-ThPP  (cytosol)
   Genes: (MAHDIM_06735 or MAHDIM_06895 or MAHDIM_11745) and MAHDIM_06900

11. pyruvate:2-oxobutanoate acetaldehydetransferase (decarboxylating), EC 2.2.1.6, 4.1.3.18
   H+ + Pyruvate + 2-Oxobutyrate => CO2 + 2-Aceto-2-hydroxybutanoate  (cytosol)
   Genes: (MAHDIM_06735 or MAHDIM_06895 or MAHDIM_11745) and MAHDIM_06900

12. ketol-acid reductoisomerase (2-Acetolactate), EC 1.1.1.86, 1.1.1.89
   H+ + NADPH + 2-Aceto-2-hydroxybutanoate <=> NADP + 2,3-Dihydroxy-3-methylvalerate  (cytosol)
   Genes: MAHDIM_06905

13. (R)-2,3-Dihydroxy-3-methylpentanoate hydro-lyase, EC 4.2.1.9
   2,3-Dihydroxy-3-methylvalerate => H2O + 3MOP  (cytosol)
   Genes: MAHDIM_06890

14. dihydroxy-acid dehydratase (2,3-dihydroxy-3-methylpentanoate), EC 4.2.1.9
   2,3-Dihydroxy-3-methylvalerate => H2O + (R)-2-Oxo-3-methylpentanoate  (cytosol)
   Genes: MAHDIM_06890

15. pyruvate:pyruvate acetaldehydetransferase (decarboxylating), EC 2.2.1.6, 4.1.3.18
   H+ + 2 Pyruvate => CO2 + (2S)-2-hydroxy-2-methyl-3-oxobutanoate  (cytosol)
   Genes: (MAHDIM_06735 or MAHDIM_06895 or MAHDIM_11745) and MAHDIM_06900

Genes: MAHDIM_06735, MAHDIM_06895, MAHDIM_11745, MAHDIM_06900, MAHDIM_00660, MAHDIM_00665, MAHDIM_07335, MAHDIM_06890, MAHDIM_06905

Subsystem: L-isoleucine biosynthesis IV